One subsystem of AGORA2 Escherichia coli DEC4B, a genome-scale metabolic model of Escherichia coli DEC4B, version 2.01: 9 reactions and 18 genes.

- Acetyl-CoA + L-glutamate => N-acetyl-L-glutamate(2-) + CoA + H+ in the cytosol. N-acetylglutamate synthase (EC 2.3.1.1), encoded by 868150.3.3638_1.peg.
- N(2)-acetyl-L-ornithine + H2O <=> Acetate + Ornithine in the cytosol. Acetylornithine deacetylase, reversible (EC 3.5.1.14, 3.5.1.16), encoded by 868150.3.1936.peg or 868150.3.2251_10.peg or 868150.3.3465.peg or 868150.3.4203.peg.
- L-arginine + Glycine <=> guanidinoacetic acid + Ornithine in the cytosol. Glycine Amidinotransferase, Cytosolic (EC 2.1.4.1), encoded by BC31_RS22305 or BC31_RS03725 or BC31_RS01465.
- Carbamoyl phosphate + Ornithine <=> L-citrulline + H+ + phosphate in the cytosol. ornithine carbamoyltransferase (EC 2.1.3.3), encoded by 868150.3.5379_21.peg.
- H+ + Ornithine => CO2 + Putrescine in the cytosol. Ornithine Decarboxylase (EC 4.1.1.17), encoded by (WP_000839815.1 or BC31_RS23195 or BC31_RS09215 or WP_001292415.1) or (BC31_RS09900 or WP_001120698.1).
- S-Adenosylmethioninamine + Putrescine => 5-Methylthioadenosine + H+ + Spermidine in the cytosol. Spermidine Synthase (EC 2.5.1.16), encoded by BC31_RS00925.
- 2-acetamido-5-oxopentanoate + NADP+ + phosphate <=> N-acetyl-L-gamma-glutamyl phosphate(3-) + H+ + NADPH in the cytosol. N-acetyl-g-glutamyl-phosphate reductase (EC 1.2.1.38), encoded by 868150.3.5048.peg.
- L-Glutamate 5-semialdehyde => 1-Pyrroline-5-carboxylate + H2O + H+ in the cytosol. L-Glutamate 5-Semialdehyde Dehydratase (Spontaneous), no gene assigned.
- L-glutamine + Pyruvate => 2-oxoglutaramate + L-alanine in the cytosol. L-Glutamine:Pyruvate Aminotransferase (EC 2.6.1.15), encoded by WP_000069223.1.

Subsystem: Urea cycle